A KEGG organism pathway
Organism: Humulus lupulus (common hop) (Eukaryotes > Plants > Eudicots > Hemp family)
The steps and any description are KEGG's general ones. This genome's genes are matched to them by orthology.
Only part of this genome's gene assignments is listed here.

[Reaction sequence 1 (genes listed for only part of it)]
Step 1: Chorismate <=> Isochorismate (R01717, EC 5.4.4.2). Catalysed by menaquinone-specific isochorismate synthase: 133830475; isochorismate synthase / 2-succinyl-5-enolpyruvyl-6-hydroxy-3-cyclohexene-1-carboxylate synthase / 2-succinyl-6-hydroxy-2,4-cyclohexadiene-1-carboxylate synthase / o-succinylbenzoate synthase: 133822839.
Step 2: Isochorismate => 2-Succinyl-5-enolpyruvyl-6-hydroxy-3-cyclohexene-1-carboxylate. Isochorismate + 2-Oxoglutarate <=> 2-Succinyl-5-enolpyruvyl-6-hydroxy-3-cyclohexene-1-carboxylate + CO2 (R08165, EC 2.2.1.9). Catalysed by isochorismate synthase / 2-succinyl-5-enolpyruvyl-6-hydroxy-3-cyclohexene-1-carboxylate synthase / 2-succinyl-6-hydroxy-2,4-cyclohexadiene-1-carboxylate synthase / o-succinylbenzoate synthase: 133822839.
Step 3: 2-Succinyl-5-enolpyruvyl-6-hydroxy-3-cyclohexene-1-carboxylate => (1R,6R)-6-Hydroxy-2-succinylcyclohexa-2,4-diene-1-carboxylate. 2-Succinyl-5-enolpyruvyl-6-hydroxy-3-cyclohexene-1-carboxylate <=> (1R,6R)-6-Hydroxy-2-succinylcyclohexa-2,4-diene-1-carboxylate + Pyruvate (R08166, EC 4.2.99.20). Catalysed by isochorismate synthase / 2-succinyl-5-enolpyruvyl-6-hydroxy-3-cyclohexene-1-carboxylate synthase / 2-succinyl-6-hydroxy-2,4-cyclohexadiene-1-carboxylate synthase / o-succinylbenzoate synthase: 133822839.
Step 4: (1R,6R)-6-Hydroxy-2-succinylcyclohexa-2,4-diene-1-carboxylate => 2-Succinylbenzoate. 2-Succinylbenzoate + H2O <=> (1R,6R)-6-Hydroxy-2-succinylcyclohexa-2,4-diene-1-carboxylate (R04031, EC 4.2.1.113). Catalysed by isochorismate synthase / 2-succinyl-5-enolpyruvyl-6-hydroxy-3-cyclohexene-1-carboxylate synthase / 2-succinyl-6-hydroxy-2,4-cyclohexadiene-1-carboxylate synthase / o-succinylbenzoate synthase: 133822839.
Step 5: 2-Succinylbenzoate => 2-Succinylbenzoyl-CoA. ATP + 2-Succinylbenzoate + CoA <=> AMP + Diphosphate + 2-Succinylbenzoyl-CoA (R04030, EC 6.2.1.26). Catalysed by o-succinylbenzoate---CoA ligase: 133801738.
Step 6: 2-Succinylbenzoyl-CoA => 1,4-Dihydroxy-2-naphthoyl-CoA. 2-Succinylbenzoyl-CoA <=> 1,4-Dihydroxy-2-naphthoyl-CoA + H2O (R07263, EC 4.1.3.36). Catalysed by naphthoate synthase: 133822126.
Step 7: 1,4-Dihydroxy-2-naphthoyl-CoA => 1,4-Dihydroxy-2-naphthoate. 1,4-Dihydroxy-2-naphthoyl-CoA + H2O <=> 1,4-Dihydroxy-2-naphthoate + CoA (R07262, EC 3.1.2.28). Catalysed by 1,4-dihydroxy-2-naphthoyl-CoA hydrolase: 133819618.
Step 8: 1,4-Dihydroxy-2-naphthoate => 2-Carboxy-1,4-naphthoquinone. Reaction R12254.
Step 9: 2-Carboxy-1,4-naphthoquinone + Phytyl diphosphate => 2-Phytyl-1,4-naphthoquinone. Phytyl diphosphate + 2-Carboxy-1,4-naphthoquinone <=> 2-Phytyl-1,4-naphthoquinone + Diphosphate + CO2 (R12255, EC 2.5.1.130). Catalysed by 2-carboxy-1,4-naphthoquinone phytyltransferase: 133777815.
Step 10: 2-Phytyl-1,4-naphthoquinone => Demethylphylloquinol. 2-Phytyl-1,4-naphthoquinone + NADPH + H+ <=> Demethylphylloquinol + NADP+ (R11061, EC 1.6.5.12). Catalysed by demethylphylloquinone reductase: 133800088.
Step 11: Demethylphylloquinol => Phylloquinol. Demethylphylloquinol + S-Adenosyl-L-methionine <=> Phylloquinol + S-Adenosyl-L-homocysteine (R04994, EC 2.1.1.329). Catalysed by demethylphylloquinol methyltransferase: 133822147.

[Reaction sequence 2 (genes listed for only part of it)]
Step 1: Glycine + NAD+ => ADP-5-ethyl-4-methylthiazole-2-carboxylate. NAD+ + Glycine + [Protein]-L-cysteine <=> ADP-5-ethyl-4-methylthiazole-2-carboxylate + Nicotinamide + [Protein]-dehydroalanine + 3 H2O (R10685, EC 2.4.2.60). Catalysed by cysteine-dependent adenosine diphosphate thiazole synthase: 133782493.
Step 2: ADP-5-ethyl-4-methylthiazole-2-carboxylate => 2-(2-Carboxy-4-methylthiazol-5-yl)ethyl phosphate. Reaction R10711.
Step 3: New starting compound: Aminoimidazole ribotide => 4-Amino-2-methyl-5-(phosphooxymethyl)pyrimidine. Aminoimidazole ribotide + S-Adenosyl-L-methionine <=> 4-Amino-2-methyl-5-(phosphooxymethyl)pyrimidine + 5'-Deoxyadenosine + L-Methionine + Formate + CO (R03472, EC 4.1.99.17). Catalysed by phosphomethylpyrimidine synthase: 133791226.
Step 4: 4-Amino-2-methyl-5-(phosphooxymethyl)pyrimidine => 4-Amino-5-hydroxymethyl-2-methylpyrimidine diphosphate. ATP + 4-Amino-2-methyl-5-(phosphooxymethyl)pyrimidine <=> ADP + 4-Amino-5-hydroxymethyl-2-methylpyrimidine diphosphate (R04509, EC 2.7.4.7). Catalysed by hydroxymethylpyrimidine kinase / phosphomethylpyrimidine kinase / thiamine-phosphate diphosphorylase: 133782134.
Step 5: 4-Amino-5-hydroxymethyl-2-methylpyrimidine diphosphate + 2-(2-Carboxy-4-methylthiazol-5-yl)ethyl phosphate => Thiamin monophosphate. 4-Amino-5-hydroxymethyl-2-methylpyrimidine diphosphate + 2-(2-Carboxy-4-methylthiazol-5-yl)ethyl phosphate <=> Thiamin monophosphate + Diphosphate + CO2 (R10712, EC 2.5.1.3). Catalysed by hydroxymethylpyrimidine kinase / phosphomethylpyrimidine kinase / thiamine-phosphate diphosphorylase: 133782134.
Step 6: Thiamin monophosphate => Thiamine. Thiamin monophosphate + H2O <=> Thiamine + Orthophosphate (R02135, EC 3.1.3.100). Catalysed by thiamine phosphate phosphatase / amino-HMP aminohydrolase: 133790653.
Step 7: Thiamine => Thiamin diphosphate. ATP + Thiamine <=> AMP + Thiamin diphosphate (R00619, EC 2.7.6.2). Catalysed by thiamine pyrophosphokinase: 133794987.

[Reaction sequence 3]
Step 1: Pimeloyl-[acyl-carrier protein] => 8-Amino-7-oxononanoate. Pimeloyl-[acyl-carrier protein] + L-Alanine <=> 8-Amino-7-oxononanoate + Acyl-carrier protein + CO2 (R10124, EC 2.3.1.47). Catalysed by 8-amino-7-oxononanoate synthase: 133798047.
Step 2: New starting compound: Pimeloyl-CoA => 8-Amino-7-oxononanoate. Pimeloyl-CoA + L-Alanine <=> 8-Amino-7-oxononanoate + CoA + CO2 (R03210, EC 2.3.1.47). Catalysed by 8-amino-7-oxononanoate synthase: 133798047.
Step 3: 8-Amino-7-oxononanoate => 7,8-Diaminononanoate. S-Adenosyl-L-methionine + 8-Amino-7-oxononanoate <=> S-Adenosyl-4-methylthio-2-oxobutanoate + 7,8-Diaminononanoate (R03231, EC 2.6.1.62). Catalysed by bifunctional dethiobiotin synthetase / spermidine---8-amino-7-oxononanoate transaminase: 133783104.
Step 4: 7,8-Diaminononanoate => Dethiobiotin. ATP + 7,8-Diaminononanoate + CO2 <=> ADP + Orthophosphate + Dethiobiotin (R03182, EC 6.3.3.3). Catalysed by bifunctional dethiobiotin synthetase / spermidine---8-amino-7-oxononanoate transaminase: 133783104.
Step 5: Dethiobiotin => Biotin. Dethiobiotin + Sulfur donor + 2 S-Adenosyl-L-methionine + 2 e- + 2 H+ <=> Biotin + 2 L-Methionine + 2 5'-Deoxyadenosine (R01078, EC 2.8.1.6). Catalysed by biotin synthase: 133818716.

[Reaction sequence 4]
Step 1: GTP => (8S)-3',8-Cyclo-7,8-dihydroguanosine 5'-triphosphate. GTP + S-Adenosyl-L-methionine + Reduced acceptor <=> (8S)-3',8-Cyclo-7,8-dihydroguanosine 5'-triphosphate + 5'-Deoxyadenosine + L-Methionine + Acceptor (R09394, EC 4.1.99.22). Catalysed by GTP 3',8-cyclase: 133831688.
Step 2: (8S)-3',8-Cyclo-7,8-dihydroguanosine 5'-triphosphate => Precursor Z. (8S)-3',8-Cyclo-7,8-dihydroguanosine 5'-triphosphate + H2O <=> Precursor Z + Diphosphate (R11372, EC 4.6.1.17). Catalysed by cyclic pyranopterin monophosphate synthase: 133797491.
Step 3: Precursor Z => Molybdopterin. Precursor Z + 2 Thiocarboxy-[sulfur-carrier protein] <=> Molybdopterin + 2 Sulfur-carrier protein (R09395, EC 2.8.1.12). Catalysed by molybdopterin synthase catalytic subunit: 133788759.
Step 4: Molybdopterin => Adenylated molybdopterin. ATP + Molybdopterin <=> Diphosphate + Adenylated molybdopterin (R09726, EC 2.7.7.75). Catalysed by gephyrin: 133788780.
Step 5: Adenylated molybdopterin => Molybdoenzyme molybdenum cofactor. Adenylated molybdopterin + Molybdate <=> Molybdoenzyme molybdenum cofactor + AMP + H2O (R09735, EC 2.10.1.1). Catalysed by gephyrin: 133788780.

[Reaction sequence 5 (genes listed for only part of it)]
Step 1: IMP => N6-(1,2-Dicarboxyethyl)-AMP. GTP + IMP + L-Aspartate <=> GDP + Orthophosphate + N6-(1,2-Dicarboxyethyl)-AMP (R01135, EC 6.3.4.4). Catalysed by adenylosuccinate synthase: 133800963.
Step 2: N6-(1,2-Dicarboxyethyl)-AMP => AMP. N6-(1,2-Dicarboxyethyl)-AMP <=> Fumarate + AMP (R01083, EC 4.3.2.2). Catalysed by adenylosuccinate lyase: 133831719.
Step 3: AMP => ADP. ATP + AMP <=> 2 ADP (R00127, EC 2.7.4.3). Catalysed by adenylate kinase: 133789065.
Step 4: ADP => ATP. Reaction R00331.

[Reaction sequence 6 (genes listed for only part of it)]
Step 1: Pantothenate => D-4'-Phosphopantothenate. ATP + Pantothenate <=> ADP + D-4'-Phosphopantothenate (R03018, EC 2.7.1.33). Catalysed by type II pantothenate kinase: 133822110.
Step 2: D-4'-Phosphopantothenate => (R)-4'-Phosphopantothenoyl-L-cysteine. Reaction R04230 or R04231.
Step 3: (R)-4'-Phosphopantothenoyl-L-cysteine => Pantetheine 4'-phosphate. (R)-4'-Phosphopantothenoyl-L-cysteine <=> Pantetheine 4'-phosphate + CO2 (R03269, EC 4.1.1.36). Catalysed by phosphopantothenoylcysteine decarboxylase: 133830149.
Step 4: Pantetheine 4'-phosphate => Dephospho-CoA. ATP + Pantetheine 4'-phosphate <=> Diphosphate + Dephospho-CoA (R03035, EC 2.7.7.3). Catalysed by pantetheine-phosphate adenylyltransferase: 133812651.
Step 5: Dephospho-CoA => CoA. Reaction R00130.

[Reaction sequence 7]
Step 1: L-Glutamate => gamma-L-Glutamyl-L-cysteine. ATP + L-Glutamate + L-Cysteine <=> ADP + Orthophosphate + gamma-L-Glutamyl-L-cysteine (R00894, EC 6.3.2.2). Catalysed by glutamate---cysteine ligase: 133778410.
Step 2: gamma-L-Glutamyl-L-cysteine => Glutathione. ATP + gamma-L-Glutamyl-L-cysteine + Glycine <=> ADP + Orthophosphate + Glutathione (R00497, EC 6.3.2.3). Catalysed by glutathione synthase: 133790865.

[Reaction sequence 8 (genes listed for only part of it)]
Step 1: Octanoyl-[acp] => [Lipoyl-carrier protein E2]-N6-octanoyl-L-lysine. Octanoyl-[acp] + Lipoyl-carrier protein E2 <=> [Lipoyl-carrier protein E2]-N6-octanoyl-L-lysine + Acyl-carrier protein (R12427, EC 2.3.1.181). Catalysed by lipoyl(octanoyl) transferase: 133798653.
Step 2: [Lipoyl-carrier protein E2]-N6-octanoyl-L-lysine => Enzyme N6-(dihydrolipoyl)lysine. Reaction R12423.
Step 3: From the substrate of step 1: Octanoyl-[acp] => [Glycine cleavage system H]-N6-octanoyl-L-lysine. Octanoyl-[acp] + Glycine cleavage system H <=> [Glycine cleavage system H]-N6-octanoyl-L-lysine + Acyl-carrier protein (R12428, EC 2.3.1.181). Catalysed by lipoyl(octanoyl) transferase: 133798653; lipoyl(octanoyl) transferase 2: 133790307.
Step 4: [Glycine cleavage system H]-N6-octanoyl-L-lysine => Dihydrolipoylprotein. Reaction R12424.

[Reaction sequence 9 (genes listed for only part of it)]
Step 1: 4-Hydroxybenzoate + all-trans-Polyprenyl diphosphate => 4-Hydroxy-3-polyprenylbenzoate. all-trans-Polyprenyl diphosphate + 4-Hydroxybenzoate <=> 4-Hydroxy-3-polyprenylbenzoate + Diphosphate (R05000, EC 2.5.1.39). Catalysed by 4-hydroxybenzoate polyprenyltransferase: 133818770.
Step 2: 4-Hydroxy-3-polyprenylbenzoate => 3,4-Dihydroxy-5-polyprenylbenzoate. Reaction R08770.
Step 3: 3,4-Dihydroxy-5-polyprenylbenzoate => 3-Methoxy-4-hydroxy-5-polyprenylbenzoate. 3,4-Dihydroxy-5-polyprenylbenzoate + S-Adenosyl-L-methionine <=> 3-Methoxy-4-hydroxy-5-polyprenylbenzoate + S-Adenosyl-L-homocysteine (R08771, EC 2.1.1.114). Catalysed by polyprenyldihydroxybenzoate methyltransferase / 3-demethylubiquinol 3-O-methyltransferase: 133817321.
Step 4: 3-Methoxy-4-hydroxy-5-polyprenylbenzoate => 2-Polyprenyl-6-methoxyphenol. 3-Methoxy-4-hydroxy-5-polyprenylbenzoate <=> 2-Polyprenyl-6-methoxyphenol + CO2 (R08772, EC 4.1.1.130). Catalysed by 4-hydroxy-3-methoxy-5-polyprenylbenzoate decarboxylase: 133822947.
Step 5: 2-Polyprenyl-6-methoxyphenol => 2-Methoxy-6-all-trans-polyprenyl-1,4-benzoquinol. Reaction R13426.
Step 6: 2-Methoxy-6-all-trans-polyprenyl-1,4-benzoquinol => 5-Methoxy-2-methyl-3-(all-trans-polyprenyl)benzene-1,4-diol. S-Adenosyl-L-methionine + 2-Methoxy-6-all-trans-polyprenyl-1,4-benzoquinol <=> S-Adenosyl-L-homocysteine + 5-Methoxy-2-methyl-3-(all-trans-polyprenyl)benzene-1,4-diol (R09737, EC 2.1.1.201). Catalysed by 2-methoxy-6-polyprenyl-1,4-benzoquinol methylase: 133782167.
Step 7: 5-Methoxy-2-methyl-3-(all-trans-polyprenyl)benzene-1,4-diol => 2-Polyprenyl-3-methyl-6-methoxy-1,4-benzoquinone. Reaction R13456.
Step 8: 2-Polyprenyl-3-methyl-6-methoxy-1,4-benzoquinone => 2-Polyprenyl-3-methyl-5-hydroxy-6-methoxy-1,4-benzoquinone. Reaction R13408.
Step 9: 2-Polyprenyl-3-methyl-5-hydroxy-6-methoxy-1,4-benzoquinone => Ubiquinone. 2-Polyprenyl-3-methyl-5-hydroxy-6-methoxy-1,4-benzoquinone + S-Adenosyl-L-methionine <=> Ubiquinone + S-Adenosyl-L-homocysteine (R08781, EC 2.1.1.64). Catalysed by polyprenyldihydroxybenzoate methyltransferase / 3-demethylubiquinol 3-O-methyltransferase: 133817321.

[Reaction sequence 10 (genes listed for only part of it)]
Step 1: L-Glutamyl-tRNA(Glu) => (S)-4-Amino-5-oxopentanoate. Reaction R04109.
Step 2: (S)-4-Amino-5-oxopentanoate => 5-Aminolevulinate. Reaction R02272.
Step 3: 5-Aminolevulinate => Porphobilinogen. 2 5-Aminolevulinate <=> Porphobilinogen + 2 H2O (R00036, EC 4.2.1.24). Catalysed by porphobilinogen synthase: 133803437.
Step 4: Porphobilinogen => Hydroxymethylbilane. 4 Porphobilinogen + H2O <=> Hydroxymethylbilane + 4 Ammonia (R00084, EC 2.5.1.61). Catalysed by hydroxymethylbilane synthase: 133818837.
Step 5: Hydroxymethylbilane => Uroporphyrinogen III. Hydroxymethylbilane <=> Uroporphyrinogen III + H2O (R03165, EC 4.2.1.75). Catalysed by uroporphyrinogen-III synthase: 133806093.
Step 6: Uroporphyrinogen III => Precorrin 2. 2 S-Adenosyl-L-methionine + Uroporphyrinogen III <=> 2 S-Adenosyl-L-homocysteine + Precorrin 2 (R03194, EC 2.1.1.107). Catalysed by uroporphyrin-III C-methyltransferase: 133782252.
Step 7: Precorrin 2 => Sirohydrochlorin. Reaction R03947.
Step 8: Sirohydrochlorin => Siroheme. Siroheme + 2 H+ <=> Fe2+ + Sirohydrochlorin (R02864, EC 4.99.1.4). Catalysed by sirohydrochlorin ferrochelatase: 133818189.

[Reaction sequence 11 (genes listed for only part of it)]
Step 1: D-Fructose 6-phosphate => D-Mannose 6-phosphate. Reaction R00772.
Step 2: D-Mannose 6-phosphate <=> D-Mannose 1-phosphate (R01818, EC 5.4.2.8). Catalysed by phosphomannomutase: 133796685.
Step 3: D-Mannose 1-phosphate => GDP-mannose. Reaction R00885.
Step 4: GDP-mannose <=> GDP-L-galactose. Reaction R00889.
Step 5: GDP-L-galactose => beta-L-Galactose 1-phosphate. Reaction R07678.
Step 6: beta-L-Galactose 1-phosphate => L-Galactose. beta-L-Galactose 1-phosphate + H2O <=> L-Galactose + Orthophosphate (R07674, EC 3.1.3.93). Catalysed by inositol-phosphate phosphatase / L-galactose 1-phosphate phosphatase: 133794785.
Step 7: L-Galactose => L-Galactono-1,4-lactone. L-Galactose + NAD+ <=> L-Galactono-1,4-lactone + NADH + H+ (R07675, EC 1.1.1.316). Catalysed by L-galactose dehydrogenase: 133788834.
Step 8: L-Galactono-1,4-lactone => Ascorbate. L-Galactono-1,4-lactone + 2 Ferricytochrome c <=> Ascorbate + 2 Ferrocytochrome c + 2 H+ (R00640, EC 1.3.2.3). Catalysed by L-galactono-1,4-lactone dehydrogenase: 133831593.

[Reaction sequence 12 (genes listed for only part of it)]
Step 1: L-Aspartate => Iminoaspartate. Reaction R00481 or R07410 or R07407.
Step 2: Iminoaspartate => Quinolinate. Quinolinate + 2 H2O + Orthophosphate <=> Iminoaspartate + Glycerone phosphate (R04292, EC 2.5.1.72). Catalysed by quinolinate synthase: 133830213.
Step 3: Quinolinate => Nicotinate D-ribonucleotide. Nicotinate D-ribonucleotide + Diphosphate + CO2 <=> Quinolinate + 5-Phospho-alpha-D-ribose 1-diphosphate (R03348, EC 2.4.2.19). Catalysed by nicotinate-nucleotide pyrophosphorylase (carboxylating): 133822677.
Step 4: Nicotinate D-ribonucleotide => Deamino-NAD+. ATP + Nicotinate D-ribonucleotide <=> Diphosphate + Deamino-NAD+ (R03005, EC 2.7.7.1, 2.7.7.18). Catalysed by nicotinamide mononucleotide adenylyltransferase: 133783308.
Step 5: Deamino-NAD+ => NAD+. ATP + Deamino-NAD+ + L-Glutamine + H2O <=> AMP + Diphosphate + NAD+ + L-Glutamate (R00257, EC 6.3.5.1). Catalysed by NAD+ synthase (glutamine-hydrolysing): 133778396.

[Reaction sequence 13 (genes listed for only part of it)]
Step 1: UMP <=> UDP. ATP + UMP <=> ADP + UDP (R00158, EC 2.7.4.22). Catalysed by uridylate kinase: 133802594.
Step 2: UDP <=> UTP. Reaction R00156.
Step 3: UTP => CTP. ATP + UTP + Ammonia <=> ADP + Orthophosphate + CTP (R00571, EC 6.3.4.2). Catalysed by CTP synthase: 133798635. Alternatively: ATP + UTP + L-Glutamine + H2O <=> ADP + Orthophosphate + CTP + L-Glutamate (R00573, EC 6.3.4.2). Catalysed by CTP synthase: 133798635.
Step 4: CTP <=> CDP. Reaction R00570.

[Reaction sequence 14 (genes listed for only part of it)]
Step 1: L-Valine <=> 3-Methyl-2-oxobutanoic acid. L-Valine + 2-Oxoglutarate <=> 3-Methyl-2-oxobutanoic acid + L-Glutamate (R01214, EC 2.6.1.42). Catalysed by branched-chain amino acid aminotransferase: 133817448.
Step 2: 3-Methyl-2-oxobutanoic acid => 2-Dehydropantoate. 5,10-Methylenetetrahydrofolate + 3-Methyl-2-oxobutanoic acid + H2O <=> Tetrahydrofolate + 2-Dehydropantoate (R01226, EC 2.1.2.11). Catalysed by 3-methyl-2-oxobutanoate hydroxymethyltransferase: 133796774.
Step 3: 2-Dehydropantoate => (R)-Pantoate. Reaction R02472.
Step 4: New starting compound: L-Aspartate => beta-Alanine. Reaction R00489.
Step 5: (R)-Pantoate + beta-Alanine => Pantothenate. ATP + (R)-Pantoate + beta-Alanine <=> AMP + Diphosphate + Pantothenate (R02473, EC 6.3.2.1). Catalysed by pantoate--beta-alanine ligase: 133783312.

[Further reactions]
Coproporphyrinogen III => Protoporphyrinogen IX. Coproporphyrinogen III + Oxygen <=> Protoporphyrinogen IX + 2 CO2 + 2 H2O (R03220, EC 1.3.3.3). Catalysed by coproporphyrinogen III oxidase: 133818232.
Malonyl-[acp] methyl ester => 3-Ketoglutaryl-[acp] methyl ester. Malonyl-[acp] methyl ester + Malonyl-[acyl-carrier protein] <=> 3-Ketoglutaryl-[acp] methyl ester + CO2 + Acyl-carrier protein (R10115, EC 2.3.1.179). Catalysed by 3-oxoacyl-[acyl-carrier-protein] synthase II: 133802601, 133818436.
3-Ketoglutaryl-[acp] methyl ester => 3-Hydroxyglutaryl-[acp] methyl ester. 3-Ketoglutaryl-[acp] methyl ester + NADPH + H+ <=> 3-Hydroxyglutaryl-[acp] methyl ester + NADP+ (R10116, EC 1.1.1.100). Catalysed by 3-oxoacyl-[acyl-carrier protein] reductase: 133822329.
Glutaryl-[acp] methyl ester => 3-Ketopimeloyl-[acp] methyl ester. Glutaryl-[acp] methyl ester + Malonyl-[acyl-carrier protein] <=> 3-Ketopimeloyl-[acp] methyl ester + CO2 + Acyl-carrier protein (R10119, EC 2.3.1.179). Catalysed by 3-oxoacyl-[acyl-carrier-protein] synthase II: 133802601, 133818436.
3-Ketopimeloyl-[acp] methyl ester => 3-Hydroxypimeloyl-[acp] methyl ester. 3-Ketopimeloyl-[acp] methyl ester + NADPH + H+ <=> 3-Hydroxypimeloyl-[acp] methyl ester + NADP+ (R10120, EC 1.1.1.100). Catalysed by 3-oxoacyl-[acyl-carrier protein] reductase: 133822329.
5-Amino-6-(5'-phospho-D-ribitylamino)uracil => 5-Amino-6-(1-D-ribitylamino)uracil. 5-Amino-6-(5'-phospho-D-ribitylamino)uracil + H2O <=> 5-Amino-6-(1-D-ribitylamino)uracil + Orthophosphate (R07280, EC 3.1.3.104). Catalysed by FMN hydrolase / 5-amino-6-(5-phospho-D-ribitylamino)uracil phosphatase: 133790553; 5-amino-6-(5-phospho-D-ribitylamino)uracil phosphatase: 133778413.
5-Amino-6-(1-D-ribitylamino)uracil + L-3,4-Dihydroxybutan-2-one 4-phosphate => 6,7-Dimethyl-8-(D-ribityl)lumazine. 5-Amino-6-(1-D-ribitylamino)uracil + L-3,4-Dihydroxybutan-2-one 4-phosphate <=> 6,7-Dimethyl-8-(D-ribityl)lumazine + 2 H2O + Orthophosphate (R04457, EC 2.5.1.78). Catalysed by 6,7-dimethyl-8-ribityllumazine synthase: 133831378.
6,7-Dimethyl-8-(D-ribityl)lumazine => Riboflavin. 2 6,7-Dimethyl-8-(D-ribityl)lumazine <=> Riboflavin + 5-Amino-6-(1-D-ribitylamino)uracil (R00066, EC 2.5.1.9). Catalysed by riboflavin synthase: 133818456.
FMN => FAD. ATP + FMN <=> Diphosphate + FAD (R00161, EC 2.7.7.2). Catalysed by FAD synthetase: 133818877.
7,8-Dihydroneopterin => 6-(Hydroxymethyl)-7,8-dihydropterin. 7,8-Dihydroneopterin <=> Glycolaldehyde + 6-(Hydroxymethyl)-7,8-dihydropterin (R03504, EC 4.1.2.25). Catalysed by 7,8-dihydroneopterin aldolase/epimerase/oxygenase: 133823557.
6-(Hydroxymethyl)-7,8-dihydropterin => Dihydropteroate. 6-(Hydroxymethyl)-7,8-dihydropterin + 4-Aminobenzoate <=> Dihydropteroate + H2O (R03066, EC 2.5.1.15). Catalysed by 2-amino-4-hydroxy-6-hydroxymethyldihydropteridine diphosphokinase / dihydropteroate synthase: 133822943.
6-Hydroxymethyl-7,8-dihydropterin diphosphate => Dihydropteroate. 6-Hydroxymethyl-7,8-dihydropterin diphosphate + 4-Aminobenzoate <=> Diphosphate + Dihydropteroate (R03067, EC 2.5.1.15). Catalysed by 2-amino-4-hydroxy-6-hydroxymethyldihydropteridine diphosphokinase / dihydropteroate synthase: 133822943.
Dihydropteroate => Dihydrofolate. ATP + Dihydropteroate + L-Glutamate <=> ADP + Orthophosphate + Dihydrofolate (R02237, EC 6.3.2.12). Catalysed by dihydrofolate synthase: 133834589.
D-Glucose 1-phosphate => UDP-glucose. UTP + D-Glucose 1-phosphate <=> Diphosphate + UDP-glucose (R00289, EC 2.7.7.9). Catalysed by UTP--glucose-1-phosphate uridylyltransferase: 133818654.
2-Oxo-3-hydroxy-4-phosphobutanoate <=> O-Phospho-4-hydroxy-L-threonine. O-Phospho-4-hydroxy-L-threonine + 2-Oxoglutarate <=> 2-Oxo-3-hydroxy-4-phosphobutanoate + L-Glutamate (R05085, EC 2.6.1.52). Catalysed by phosphoserine aminotransferase: 133812928.
L-Glutamine => Carbamoyl phosphate. 2 ATP + L-Glutamine + HCO3- + H2O <=> 2 ADP + Orthophosphate + L-Glutamate + Carbamoyl phosphate (R00575, EC 6.3.5.5). Catalysed by carbamoyl-phosphate synthase large subunit: 133788508; carbamoyl-phosphate synthase small subunit: 133810820.
Carbamoyl phosphate => N-Carbamoyl-L-aspartate. Carbamoyl phosphate + L-Aspartate <=> Orthophosphate + N-Carbamoyl-L-aspartate (R01397, EC 2.1.3.2). Catalysed by aspartate carbamoyltransferase catalytic subunit: 133782351.
(S)-Dihydroorotate => Orotate. (S)-Dihydroorotate + Quinone <=> Orotate + Hydroquinone (R01868, EC 1.3.5.2). Catalysed by dihydroorotate dehydrogenase: 133818869.
Orotate + 5-Phospho-alpha-D-ribose 1-diphosphate => Orotidine 5'-phosphate. Orotidine 5'-phosphate + Diphosphate <=> Orotate + 5-Phospho-alpha-D-ribose 1-diphosphate (R01870, EC 2.4.2.10). Catalysed by uridine monophosphate synthetase: 133798715.
Orotidine 5'-phosphate => UMP. Orotidine 5'-phosphate <=> UMP + CO2 (R00965, EC 4.1.1.23). Catalysed by uridine monophosphate synthetase: 133798715.
8-Amino-7-(carboxyamino)nonanoate => Dethiobiotin. 8-Amino-7-(carboxyamino)nonanoate + ATP <=> Dethiobiotin + ADP + Orthophosphate (R12934, EC 6.3.3.3). Catalysed by bifunctional dethiobiotin synthetase / spermidine---8-amino-7-oxononanoate transaminase: 133783104.
D-Ribose 5-phosphate + D-Glyceraldehyde 3-phosphate + L-Glutamine => Pyridoxal phosphate. D-Ribose 5-phosphate + D-Glyceraldehyde 3-phosphate + L-Glutamine <=> Pyridoxal phosphate + L-Glutamate + 3 H2O + Orthophosphate (R10089, EC 4.3.3.6). Catalysed by pyridoxal 5'-phosphate synthase pdxT subunit: 133788556.
7,8-Dihydroneopterin 3'-triphosphate => 7,8-Dihydroneopterin. 7,8-Dihydroneopterin 3'-triphosphate + 3 H2O <=> 7,8-Dihydroneopterin + 3 Orthophosphate (R04620, EC 3.1.3.1). Catalysed by alkaline phosphatase D: 133805295.
Chorismate => 4-Amino-4-deoxychorismate. Chorismate + L-Glutamine <=> 4-Amino-4-deoxychorismate + L-Glutamate (R01716, EC 2.6.1.85). Catalysed by para-aminobenzoate synthetase: 133805971.
4-Amino-4-deoxychorismate => 4-Aminobenzoate. 4-Amino-4-deoxychorismate <=> 4-Aminobenzoate + Pyruvate (R05553, EC 4.1.3.38). Catalysed by 4-amino-4-deoxychorismate lyase: 133800518.
2,3-Dimethyl-5-phytylquinol <=> gamma-Tocopherol (R07502, EC 5.5.1.24). Catalysed by tocopherol cyclase: 133804632.
2-Methyl-6-phytylquinol <=> delta-Tocopherol (R07503, EC 5.5.1.24). Catalysed by tocopherol cyclase: 133804632.
Heme => Heme O. Heme + H2O + trans,trans-Farnesyl diphosphate <=> Heme O + Diphosphate (R07411, EC 2.5.1.141). Catalysed by heme o synthase: 133789275.
GTP => 7,8-Dihydroneopterin 3'-triphosphate. GTP + H2O <=> 7,8-Dihydroneopterin 3'-triphosphate + Formate (R00424, EC 3.5.4.16). Catalysed by GTP cyclohydrolase IA: 133782320.
4-Methyl-5-(2-phosphooxyethyl)thiazole + 4-Amino-5-hydroxymethyl-2-methylpyrimidine diphosphate => Thiamin monophosphate. 4-Amino-5-hydroxymethyl-2-methylpyrimidine diphosphate + 4-Methyl-5-(2-phosphooxyethyl)thiazole <=> Diphosphate + Thiamin monophosphate (R03223, EC 2.5.1.3). Catalysed by hydroxymethylpyrimidine kinase / phosphomethylpyrimidine kinase / thiamine-phosphate diphosphorylase: 133782134.
D-Galacturonate => L-Galactonate. L-Galactonate + NADP+ <=> D-Galacturonate + NADPH + H+ (R07676, EC 1.1.1.365). Catalysed by D-galacturonate reductase: 133824329.
4-Amino-5-hydroxymethyl-2-methylpyrimidine => 4-Amino-2-methyl-5-(phosphooxymethyl)pyrimidine. ATP + 4-Amino-5-hydroxymethyl-2-methylpyrimidine <=> ADP + 4-Amino-2-methyl-5-(phosphooxymethyl)pyrimidine (R03471, EC 2.7.1.49). Catalysed by hydroxymethylpyrimidine kinase / phosphomethylpyrimidine kinase / thiamine-phosphate diphosphorylase: 133782134.
5-(2-Hydroxyethyl)-4-methylthiazole => 4-Methyl-5-(2-phosphooxyethyl)thiazole. ATP + 5-(2-Hydroxyethyl)-4-methylthiazole <=> ADP + 4-Methyl-5-(2-phosphooxyethyl)thiazole (R04448, EC 2.7.1.50). Catalysed by hydroxyethylthiazole kinase: 133819733.
Pyridoxal <=> Pyridoxal phosphate. Pyridoxal phosphate + H2O <=> Pyridoxal + Orthophosphate (R00173, EC 3.1.3.74). Catalysed by pyridoxal phosphate phosphatase PHOSPHO2: 133794440.
Pyridoxal <=> Pyridoxal phosphate. ATP + Pyridoxal <=> ADP + Pyridoxal phosphate (R00174, EC 2.7.1.35). Catalysed by pyridoxine kinase: 133818612.
Nicotinate => Nicotinate D-ribonucleotide. Nicotinate D-ribonucleotide + Diphosphate + ADP + Orthophosphate <=> Nicotinate + 5-Phospho-alpha-D-ribose 1-diphosphate + ATP + H2O + H+ (R01724, EC 6.3.4.21). Catalysed by nicotinate phosphoribosyltransferase: 133809777.
Pyridoxine <=> Pyridoxine phosphate. ATP + Pyridoxine <=> ADP + Pyridoxine phosphate (R01909, EC 2.7.1.35). Catalysed by pyridoxine kinase: 133818612.
Pyridoxine <=> Pyridoxine phosphate. Pyridoxine + Orthophosphate <=> Pyridoxine phosphate + H2O (R01911, EC 3.1.3.74). Catalysed by pyridoxal phosphate phosphatase PHOSPHO2: 133794440.
L-Cysteine => [Enzyme]-S-sulfanylcysteine. [Enzyme]-cysteine + L-Cysteine <=> [Enzyme]-S-sulfanylcysteine + L-Alanine (R07460, EC 2.8.1.7). Catalysed by cysteine desulfurase: 133807146.
Retinol <=> Retinal. Retinol + NADP+ <=> Retinal + NADPH + H+ (R08379, EC 1.1.1.300). Catalysed by retinol dehydrogenase 12: 133801475.
THF-polyglutamate => Tetrahydrofolate. THF-polyglutamate + (n-1) H2O <=> Tetrahydrofolate + (n-1) L-Glutamate (R04242, EC 3.4.19.9). Catalysed by gamma-glutamyl hydrolase: 133802200.

Name of this pathway: Biosynthesis of cofactors - Humulus lupulus (common hop)
KEGG pathway hlp01240
Class: Pathway map

[Modules complete in this genome]
Adenine ribonucleotide biosynthesis, IMP => ADP,ATP (M00049)
Glutathione biosynthesis, glutamate => glutathione (M00118)
Coenzyme A biosynthesis, pantothenate => CoA (M00120)
Heme biosynthesis, plants and bacteria, glutamate => heme (M00121)
Biotin biosynthesis, pimeloyl-ACP/CoA => biotin (M00123)
Lipoic acid biosynthesis, plants and bacteria, octanoyl-ACP => dihydrolipoyl-E2/H (M00881)
Lipoic acid biosynthesis, eukaryotes, octanoyl-ACP => dihydrolipoyl-H (M00882)
Molybdenum cofactor biosynthesis, GTP => molybdenum cofactor (M00880)
Phylloquinone biosynthesis, chorismate (+ phytyl-PP) => phylloquinol (M00932)
Thiamine biosynthesis, plants, AIR (+ NAD+) => TMP/thiamine/TPP (M00897)
